Glyoxylate and dicarboxylate metabolism in an organism or community that the file does not name
Subsystem of Model Exported from COBRA Toolbox (emilpaulitz/PCM), a genome-scale metabolic model of an organism or community that the file does not name. It holds 8 reactions and 10 genes.

- Isocitrate <-> H2O, water + cis-Aconitate in the chloroplast. isocitrate hydro-lyase (cis-aconitate-forming) (EC 4.2.1.3), encoded by ATIshikawa_2G14040. KEGG R01900; MetaNetX MNXR191427.
- H2O, water + [FA0705] CoA 2:0 [Acetyl coenzyme A] + Oxaloacetate -> CoA + H+, proton + Citrate in the chloroplast. acetyl-CoA:oxaloacetate C-acetyltransferase (thioester-hydrolysing) (EC 2.3.3.1, 2.3.3.3, 2.3.3.5, 2.3.3.16), no gene assigned. Rhea 16845, 16846; KEGG R00351; MetaNetX MNXR190844.
- alpha-Ketoglutarate, 2-Oxoglutarate + Glutamine + 2 H+, proton + 2 Reduced ferredoxin -> 2 Glutamate + 2 Oxidized ferredoxin in the chloroplast. L-glutamate:ferredoxin oxidoreductase (transaminating) (EC 1.4.7.1), encoded by ATIshikawa_2G40420 or ATIshikawa_5G12980 or ATIshikawa_5G52100. KEGG R00021; MetaNetX MNXR100245.
- Citrate <-> H2O, water + cis-Aconitate in the chloroplast. citrate hydro-lyase (cis-aconitate-forming) (EC 4.2.1.3), encoded by ATIshikawa_2G14040. Rhea 10228, 10229; KEGG R01325; MetaNetX MNXR154367.
- H2O, water + 10-Formyltetrahydrofolate -> Formate + H+, proton + 5,6,7,8-Tetrahydrofolate in the chloroplast. 10-formyltetrahydrofolate amidohydrolase (EC 3.5.1.10), encoded by GRMZM2G019437_T03.CDS or GRMZM2G155626_T01.CDS or GRMZM2G019437_T01.CDS or GRMZM2G019437_T02.CDS or GRMZM2G168281_T01.CDS. Rhea 19833, 19834; KEGG R00944; MetaNetX MNXR191095. Evidence and GPR from Uniprot or BRENDA
- NADH + Hydroxypyruvate -> NAD+ + Glycerate in the chloroplast. D-glycerate:NAD+ 2-oxidoreductase (EC 1.1.1.26, 1.1.1.29, 1.1.1.81), no gene assigned. Rhea 17905, 17906; KEGG R01388; MetaNetX MNXR100325. Imported from aragem model, gpr from Uniprot
- 2 Hydrogen peroxide -> 2 H2O, water + O2, oxygen in the chloroplast. hydrogen-peroxide:hydrogen-peroxide oxidoreductase (EC 1.11.1.21, 1.11.1.6), no gene assigned. Rhea 20309, 20310; KEGG R00009; MetaNetX MNXR96455. Imported from aragem model, gpr from Uniprot
- NADPH + Hydroxypyruvate -> NADP+ + Glycerate in the chloroplast. D-glycerate:NADP+ 2-oxidoreductase (EC 1.1.1.79, 1.1.1.81), encoded by At1g17650. Rhea 18657, 18658; KEGG R01392; MetaNetX MNXR100336. Imported from aragem model, gpr from Uniprot

Genes: ATIshikawa_2G40420, ATIshikawa_5G12980, ATIshikawa_5G52100, ATIshikawa_2G14040, At1g17650, GRMZM2G019437_T03.CDS, GRMZM2G155626_T01.CDS, GRMZM2G019437_T01.CDS, GRMZM2G019437_T02.CDS, GRMZM2G168281_T01.CDS